Organism: Homo sapiens
Category: Metabolite Pathway / Metabolic

## Description
A triglyceride (TG, triacylglycerol, TAG, or triacylglyceride) is an ester derived from glycerol and three fatty acids. Triglycerides are the main constituents of body fat in humans and other animals, as well as vegetable fat. They are also present in the blood to enable the bidirectional transference of adipose fat and blood glucose from the liver, and are a major component of human skin oils. (Wikipedia) De novo biosynthesis of triglycerides is also known as the phosphatidic acid pathway, and it is mainly associated with the liver and adipose tissue. All membrane-localized enzymes are coloured dark green in the image. First, dihydroxyacetone phosphate (or glycerone phosphate) from glycolysis is used by the cytosolic enzyme glycerol-3-phosphate dehydrogenase [NAD(+)] to synthesize sn-glycerol 3-phosphate. Second, the mitochondrial outer membrane enzyme glycerol-3-phosphate acyltransferase esterifies an acyl-group to the sn-1 position of sn-glycerol 3-phosphate to form 1-acyl-sn-glycerol 3-phosphate (lysophosphatidic acid or LPA). The next three steps are localized to the endoplasmic reticulum membrane. The enzyme 1-acyl-sn-glycerol-3-phosphate acyltransferase converts LPA into phosphatidic acid (1,2-diacyl-sn-glycerol 3-phosphate) by esterifying an acyl-group to the sn-2 position of the glycerol backbone. Next, magnesium-dependent phosphatidate phosphatase catalyzes the conversion of phosphatidic acid into diacylglycerol. Last, the enzyme diacylglycerol O-acyltransferase synthesizes triacylglycerol from diacylglycerol and a fatty acyl-CoA.

## Steps
1. NADH + Dihydroxyacetone phosphate + Hydrogen Ion => NAD + Glycerol 3-phosphate; enzyme: Glycerol-3-phosphate dehydrogenase [NAD(+)], cytoplasmic (GPD1)
2. Myristoleoyl-CoA + Glycerol 3-phosphate => Coenzyme A + LPA(14:1(9Z)/0:0); enzyme: Glycerol-3-phosphate acyltransferase 1, mitochondrial (GPAM)
3. LPA(14:1(9Z)/0:0) + Adrenoyl-CoA => Coenzyme A + PA(14:1(9Z)/22:4(7Z,10Z,13Z,16Z)); enzyme: 1-acyl-sn-glycerol-3-phosphate acyltransferase alpha (AGPAT1)
4. Water + PA(14:1(9Z)/22:4(7Z,10Z,13Z,16Z)) => DG(14:1(9Z)/22:4(7Z,10Z,13Z,16Z)/0:0) + Phosphate; enzyme: Phosphatidate phosphatase LPIN1 (LPIN1)
5. DG(14:1(9Z)/22:4(7Z,10Z,13Z,16Z)/0:0) + cis-Vaccenoyl-CoA => Coenzyme A + TG(14:1(9Z)/22:4(7Z,10Z,13Z,16Z)/18:1(11Z)); enzyme: Diacylglycerol O-acyltransferase 1 (DGAT1)

## Linked pathways
Glycolysis via Dihydroxyacetone phosphate

## Proteins
Glycerol-3-phosphate acyltransferase 1, mitochondrial (GPAM, Q9HCL2); Glycerol-3-phosphate dehydrogenase [NAD(+)], cytoplasmic (GPD1, P21695); 1-acyl-sn-glycerol-3-phosphate acyltransferase alpha (AGPAT1, Q99943); Diacylglycerol O-acyltransferase 1 (DGAT1, O75907); Phosphatidate phosphatase LPIN1 (LPIN1, Q14693)

## Metabolites
Adrenoyl-CoA; Coenzyme A; DG(14:1(9Z)/22:4(7Z,10Z,13Z,16Z)/0:0); Dihydroxyacetone phosphate; Glycerol 3-phosphate; Hydrogen Ion; LPA(14:1(9Z)/0:0); Myristoleoyl-CoA; NAD; NADH; PA(14:1(9Z)/22:4(7Z,10Z,13Z,16Z)); Phosphate; TG(14:1(9Z)/22:4(7Z,10Z,13Z,16Z)/18:1(11Z)); Water; cis-Vaccenoyl-CoA

## References
PMID 18238778, PMID 21873652, PMID 16214399, PMID 8944226, PMID 24549054, PMID 7772607, PMID 14702039, PMID 17974005

Pathway: De Novo Triacylglycerol Biosynthesis TG(14:1(9Z)/22:4(7Z,10Z,13Z,16Z)/18:1(11Z)) (SMP0021022, PW021897)